One subsystem of Path2Models BMID000000140650, a genome-scale metabolic model of Chloroflexus aurantiacus (strain ATCC 29364 / DSM 637 / Y-400-fl): 2 reactions and 1 gene.
The model assigns no subsystems; reactions are grouped by the KEGG pathway of their KEGG reaction, so a group may be only a fragment of its pathway. Arrows are two-way because the pipeline did not curate directions.

reaction | equation | compartment | EC | gene rule | PMID
4-fluoromuconolactone lactonohydrolase | H2O + 4-Fluoromuconolactone ⇌ 2 H(+) + maleylacetate + fluoride | intracellular | 3.1.1.45 | Chy400_2841 | -
5-fluoromuconolactone lactonohydrolase | H2O + 5-Fluoromuconolactone ⇌ 2 H(+) + maleylacetate + fluoride | intracellular | 3.1.1.45 | Chy400_2841 | -

Subsystem: Fluorobenzoate degradation